AGORA2 Enterococcus faecium 9830512 2: Methionine and cysteine metabolism
Organism: Enterococcus faecium 9830512 2
12 reactions and 18 genes.

1. S-adenosylhomocysteine nucleosidase reversible (AHCYSNS_r), EC 3.2.2.9
   S-Adenosyl-L-homocysteine + H2O <=> Adenine + S-Ribosyl-L-homocysteine  (cytosol)
   Genes: SGK_RS08405 and SGK_RS08405

2. S-ribosylhomocysteine cleavage enzyme (RHCCE), EC 4.4.1.21
   S-Ribosyl-L-homocysteine => 4,5-dihydroxy-2,3-pentanedione + L-homocysteine  (cytosol)
   Genes: SGK_RS08100

3. Cystathionine Beta-Synthase (CYSTS), EC 4.2.1.22
   L-homocysteine + L-serine => L-cystathionine + H2O  (cytosol)
   Genes: 1157435.3.1003_8.peg or 1157435.3.1924_5.peg

4. Cystathionine G-Lyase (CYSTGL), EC 4.4.1.1
   L-cystathionine + H2O => 2-Oxobutanoate + L-cysteine + Ammonium  (cytosol)
   Genes: SGK_RS08105

5. Cysteine Desulfhydrase (CYSDS), EC 4.4.1.1
   L-cysteine + H2O => Hydrogen sulfide + Ammonium + Pyruvate  (cytosol)
   Genes: SGK_RS08105 or SGK_RS07730

6. cysteine synthase (CYSS), EC 2.5.1.47
   O-Acetyl-L-serine + Hydrogen sulfide => Acetate + L-cysteine + H+  (cytosol)
   Genes: 1157435.3.1003_8.peg or 1157435.3.1924_5.peg

7. cysteine synthase (Thiosulfate) (CYSS3r), EC 2.5.1.47
   O-Acetyl-L-serine + Reduced thioredoxin + thiosulfate(2-) <=> Acetate + L-cysteine + H+ + Sulfite + Oxidized thioredoxin  (cytosol)
   Genes: SGK_RS12425

8. L-methionine-S-oxide reductase, reversible (METSOXR1r), EC 1.8.4.13, 1.8.4.14
   L-Methionine Sulfoxide + Reduced thioredoxin <=> H2O + L-methionine + Oxidized thioredoxin  (cytosol)
   Genes: SGK_RS13330 or SGK_RS05575 or SGK_RS04680

9. Methionine Adenosyltransferase (METAT), EC 2.5.1.6
   ATP + H2O + L-methionine => S-Adenosyl-L-methionine + phosphate + Diphosphate  (cytosol)
   Genes: SGK_RS08040

10. 5 methyltetrahydropteroyltriglutamate homocysteine S methyltransferase (MTHPTGHM), EC 2.1.1.14
   5 Methyltetrahydropteroyltri L glutamate + L-homocysteine => L-methionine + Tetrahydropteroyltri L glutamate  (cytosol)
   Genes: 1157435.3.1214_20.peg or 1157435.3.1627_20.peg

11. Serine acetyltransferase (EC 2.3.1.30) (SERATi)
   Acetyl-CoA + L-serine => O-Acetyl-L-serine + CoA  (cytosol)
   Genes: 1157435.3.1010_3.peg or 1157435.3.507_2.peg or 1157435.3.528_1.peg

12. L-Serine Ammonia-Lyase Ec:4.3.1.17 (r0060)
   L-serine => Ammonium + Pyruvate  (cytosol)
   Genes: SGK_RS06505 and SGK_RS06510

Genes: SGK_RS08405, SGK_RS08105, SGK_RS07730, 1157435.3.1003_8.peg, 1157435.3.1924_5.peg, SGK_RS12425, SGK_RS08040, SGK_RS13330, SGK_RS05575, SGK_RS04680, 1157435.3.1214_20.peg, 1157435.3.1627_20.peg, SGK_RS08100, 1157435.3.1010_3.peg, 1157435.3.507_2.peg, 1157435.3.528_1.peg, SGK_RS06505, SGK_RS06510